lipoate salvage II in an organism or community that the file does not name
Subsystem of GCA_002925905.1 (dienerlab/2026_strain_course), a genome-scale metabolic model of an organism or community that the file does not name. It holds 3 reactions and 1 gene.

- ATP + Lipoate => PPi + Lipoyl-AMP in the cytosol. ATP:lipoate adenylyltransferase (EC 6.3.1.20), encoded by PRDB01000001_1_934.
- Apoprotein + Lipoyl-AMP => 2 H+ + AMP + Protein N6-(lipoyl)lysine in the cytosol. rxn07585 (EC 6.3.1.20), encoded by PRDB01000001_1_934.
- ATP + (R)-Lipoic acid => PPi + Lipoyl-AMP in the cytosol. ATP:lipoate adenylyltransferase (EC 6.3.1.20), encoded by PRDB01000001_1_934.